sulfur oxidation IV (intracellular sulfur) in an organism or community that the file does not name
Subsystem of metacyc_16_0_correct_with_REVERSE (sthiele/pyasp), a genome-scale metabolic model of an organism or community that the file does not name. It holds 9 reactions.
The model file names no subsystems; reactions are grouped by the subsystem or pathway that their identifiers have in BiGG, VMH, KEGG or MetaCyc, so a group may be only a fragment of its pathway.

reaction | equation | compartment | EC | gene rule | PMID
aldose 1-epimerase | ammonia: H3N + H+: H <=> ammonium: H4N | CCO-CYTOSOL | - | - | -
aldose 1-epimerase | (E)-phenylacetaldehyde oxime: C8H9NO => N-benzylformamide: C8H9NO | CCO-CYTOSOL | - | - | -
aldose 1-epimerase | a protein: <=> a peptide: + a peptide: | CCO-CYTOSOL | - | - | -
RXN-11924 | a DsrC protein with an intramolecular disulfide bond: => a DsrC sulfur carrier protein: | CCO-CYTOSOL | - | - | -
RXN-11942 | [DsrEFH complex] persulfide: + a DsrC sulfur carrier protein: => a DsrEFH complex: + [DsrC] persulfide: | CCO-CYTOSOL | - | - | -
RXN-11941 | a perthiol: + a DsrEFH complex: => a thiol: + [DsrEFH complex] persulfide: | CCO-CYTOSOL | - | - | -
RXN-11940 | intracellular S0: S + a thiol: => intracellular S0: S + a perthiol: | CCO-CYTOSOL | - | - | -
aldose 1-epimerase | a D-ribosyl-base: + a nucleobase: <=> a D-ribosyl-base: + a nucleobase: | CCO-CYTOSOL | - | - | -
aldose 1-epimerase | a 2-deoxy-D-ribosyl-base: + a nucleobase: <=> a 2-deoxy-D-ribosyl-base: + a nucleobase: | CCO-CYTOSOL | - | - | -